Cardiolipin Biosynthesis CL(18:1(11Z)/18:0/18:1(11Z)/20:4(5Z,8Z,11Z,14Z)) (SMP0093973, PW094994)

Organism: Rattus norvegicus
Category: Metabolic

Summary
Cardiolipin (CL) is an important component of the inner mitochondrial membrane where it constitutes about 20% of the total lipid composition. It is essential for the optimal function of numerous enzymes that are involved in mitochondrial energy metabolism (Wikipedia). Cardiolipin biosynthesis occurs mainly in the mitochondria, but there also exists an alternative synthesis route for CDP-diacylglycerol that takes place in the endoplasmic reticulum. This second route may supplement this pathway. All membrane-localized enzymes are coloured dark green in the image. First, dihydroxyacetone phosphate (or glycerone phosphate) from glycolysis is used by the cytosolic enzyme glycerol-3-phosphate dehydrogenase [NAD(+)] to synthesize sn-glycerol 3-phosphate. Second, the mitochondrial outer membrane enzyme glycerol-3-phosphate acyltransferase esterifies an acyl-group to the sn-1 position of sn-glycerol 3-phosphate to form 1-acyl-sn-glycerol 3-phosphate (lysophosphatidic acid or LPA). Third, the enzyme 1-acyl-sn-glycerol-3-phosphate acyltransferase converts LPA into phosphatidic acid (PA or 1,2-diacyl-sn-glycerol 3-phosphate) by esterifying an acyl-group to the sn-2 position of the glycerol backbone. PA is then transferred to the inner mitochondrial membrane to continue cardiolipin synthesis. Fourth, magnesium-dependent phosphatidate cytidylyltransferase catalyzes the conversion of PA into CDP-diacylglycerol. Fifth, CDP-diacylglycerol--glycerol-3-phosphate 3-phosphatidyltransferase synthesizes phosphatidylglycerophosphate (PGP). Sixth, phosphatidylglycerophosphatase and protein-tyrosine phosphatase dephosphorylates PGP to form phosphatidylglycerol (PG). Last, cardiolipin synthase catalyzes the synthesis of cardiolipin by transferring a phosphatidyl group from a second CDP-diacylglycerol to PG. It requires a divalent metal cation cofactor.

Steps
1. NADH + Dihydroxyacetone phosphate + Hydrogen Ion => NAD + Glycerol 3-phosphate; enzyme: Glycerol-3-phosphate dehydrogenase [NAD(+)], cytoplasmic (Gpd1l)
2. Glycerol 3-phosphate + cis-Vaccenoyl-CoA => Coenzyme A + LPA(18:1(11Z)/0:0); enzyme: Glycerol-3-phosphate acyltransferase 2, mitochondrial (Gpat2)
3. Stearoyl-CoA + LPA(18:1(11Z)/0:0) => Coenzyme A + PA(18:1(11Z)/18:0); enzyme: 1-acylglycerol-3-phosphate O-acyltransferase 1
4. Transport: PA(18:1(11Z)/18:0) [Mitochondrial Outer Membrane] => PA(18:1(11Z)/18:0) [Mitochondrial Inner Membrane]
5. Cytidine triphosphate + PA(18:1(11Z)/18:0) => CDP-DG(18:1(11Z)/18:0) + Pyrophosphate; enzyme: Phosphatidate cytidylyltransferase (Cds2); EC 2.7.7.41
6. CDP-DG(18:1(11Z)/18:0) + Glycerol 3-phosphate => Cytidine monophosphate + PGP(18:1(11Z)/18:0); enzyme: CDP-diacylglycerol--glycerol-3-phosphate 3-phosphatidyltransferase (Pgs1); EC 2.7.8.5
7. Water + PGP(18:1(11Z)/18:0) => Phosphate + PG(18:1(11Z)/18:0); enzyme: Phosphatidylglycerophosphatase and protein-tyrosine phosphatase 1 (Ptpmt1)
8. CDP-DG(18:1(11Z)/20:4(5Z,8Z,11Z,14Z)) + PG(18:1(11Z)/18:0) => Cytidine monophosphate + CL(18:1(11Z)/18:0/18:1(11Z)/20:4(5Z,8Z,11Z,14Z)); enzyme: Cardiolipin synthase (CMP-forming) (Crls1)

Linked pathways
Glycolysis via Dihydroxyacetone phosphate

Proteins
Phosphatidate cytidylyltransferase (Cds2, G3V8W2); Phosphatidylglycerophosphatase and protein-tyrosine phosphatase 1 (Ptpmt1, G3V7B6); CDP-diacylglycerol--glycerol-3-phosphate 3-phosphatidyltransferase (Pgs1, D4A5W8); Cardiolipin synthase (CMP-forming) (Crls1, Q5U2V5); Glycerol-3-phosphate dehydrogenase [NAD(+)] (Gpd1l, D3ZAP9); Glycerol-3-phosphate acyltransferase 2, mitochondrial (Gpat2, D3ZI76); 1-acylglycerol-3-phosphate O-acyltransferase 1

Metabolites
CDP-DG(18:1(11Z)/18:0); CDP-DG(18:1(11Z)/20:4(5Z,8Z,11Z,14Z)); CL(18:1(11Z)/18:0/18:1(11Z)/20:4(5Z,8Z,11Z,14Z)); Coenzyme A; Cytidine monophosphate; Cytidine triphosphate; Dihydroxyacetone phosphate; Glycerol 3-phosphate; Hydrogen Ion; LPA(18:1(11Z)/0:0); NAD; NADH; PA(18:1(11Z)/18:0); PG(18:1(11Z)/18:0); PGP(18:1(11Z)/18:0); Phosphate; Pyrophosphate; Stearoyl-CoA; Water; cis-Vaccenoyl-CoA